Pathway: Peroxisome - Aquimarina sp. AD1
KEGG pathway aqa04146
Organism: Aquimarina sp. AD1 (Prokaryotes > Bacteria > Bacteroidota > Aquimarina)
Derived from the reference map by orthology, which does not show that the pathway is active here.
Class: Cellular Processes > Transport and catabolism

Peroxisomes are essential organelles that play a key role in redox signalling and lipid homeostasis. They contribute to many crucial metabolic processes such as fatty acid oxidation, biosynthesis of ether lipids and free radical detoxification. The biogenesis of peroxisomes starts with the early peroxins PEX3, PEX16 and PEX19 and proceeds via several steps. The import of membrane proteins into peroxisomes needs PEX19 for recognition, targeting and insertion via docking at PEX3. Matrix proteins in the cytosol are recognized by peroxisomal targeting signals (PTS) and transported to the docking complex at the peroxisomal membrane. Peroxisomes' deficiencies lead to severe and often fatal inherited peroxisomal disorders (PD). PDs are usually classified in two groups. The first group is disorders of peroxisome biogenesis which include Zellweger syndrome, and the second group is single peroxisomal enzyme deficiencies.

Genes:
- D1815_01800: acyl-CoA oxidase [K00232; EC 1.3.3.6]
- D1815_00745: long-chain fatty acid--CoA ligase [K01897; EC 6.2.1.3]
- D1815_01970: NAD(+) diphosphatase [K03426; EC 3.6.1.22]
- D1815_14505: mevalonate kinase [K00869; EC 2.7.1.36]
- D1815_09635: alanine--glyoxylate aminotransferase family protein [K00830; EC 2.6.1.44, 2.6.1.45, 2.6.1.51]
- D1815_02985: NADP-dependent isocitrate dehydrogenase [K00031; EC 1.1.1.42]
- D1815_23125: hydroxymethylglutaryl-CoA lyase [K01640; EC 4.1.3.4]
- D1815_00295: superoxide dismutase family protein [K04565; EC 1.15.1.1]
- D1815_16220: superoxide dismutase [K04564; EC 1.15.1.1]
- D1815_06940: SDR family oxidoreductase [K11147; EC 1.1.-.-]
